# Cardiolipin Biosynthesis CL(18:1(9Z)/18:2(9Z,12Z)/20:4(5Z,8Z,11Z,14Z)/18:1(9Z)) (SMP0029113, PW029990)

Organism: Homo sapiens
Category: Metabolic

## Description
Cardiolipin (CL) is an important component of the inner mitochondrial membrane where it constitutes about 20% of the total lipid composition. It is essential for the optimal function of numerous enzymes that are involved in mitochondrial energy metabolism. (Wikipedia) Cardiolipin biosynthesis occurs mainly in the mitochondria, but there also exists an alternative synthesis route for CDP-diacylglycerol that takes place in the endoplasmic reticulum. This second route may supplement this pathway. All membrane-localized enzymes are coloured dark green in the image. First, dihydroxyacetone phosphate (or glycerone phosphate) from glycolysis is used by the cytosolic enzyme glycerol-3-phosphate dehydrogenase [NAD(+)] to synthesize sn-glycerol 3-phosphate. Second, the mitochondrial outer membrane enzyme glycerol-3-phosphate acyltransferase esterifies an acyl-group to the sn-1 position of sn-glycerol 3-phosphate to form 1-acyl-sn-glycerol 3-phosphate (lysophosphatidic acid or LPA). Third, the enzyme 1-acyl-sn-glycerol-3-phosphate acyltransferase converts LPA into phosphatidic acid (PA or 1,2-diacyl-sn-glycerol 3-phosphate) by esterifying an acyl-group to the sn-2 position of the glycerol backbone. PA is then transferred to the inner mitochondrial membrane to continue cardiolipin synthesis. Fourth, magnesium-dependent phosphatidate cytidylyltransferase catalyzes the conversion of PA into CDP-diacylglycerol. Fifth, CDP-diacylglycerol--glycerol-3-phosphate 3-phosphatidyltransferase synthesizes phosphatidylglycerophosphate (PGP). Sixth, phosphatidylglycerophosphatase and protein-tyrosine phosphatase dephosphorylates PGP to form phosphatidylglycerol (PG). Last, cardiolipin synthase catalyzes the synthesis of cardiolipin by transferring a phosphatidyl group from a second CDP-diacylglycerol to PG. It requires a divalent metal cation cofactor.

## Proteins
Phosphatidate cytidylyltransferase 2 (CDS2, O95674); Cardiolipin synthase (CRLS1, Q9UJA2); CDP-diacylglycerol--glycerol-3-phosphate 3-phosphatidyltransferase, mitochondrial (PGS1, Q32NB8); Glycerol-3-phosphate acyltransferase 1, mitochondrial (GPAM, Q9HCL2); Glycerol-3-phosphate dehydrogenase [NAD(+)], cytoplasmic (GPD1, P21695); Phosphatidylglycerophosphatase and protein-tyrosine phosphatase 1 (PTPMT1, Q8WUK0); 1-acyl-sn-glycerol-3-phosphate acyltransferase epsilon (AGPAT5, Q9NUQ2)

## Metabolites
CDP-DG(18:1(9Z)/18:2(9Z,12Z)); CDP-DG(20:4(5Z,8Z,11Z,14Z)/18:1(9Z)); CL(18:1(9Z)/18:2(9Z,12Z)/20:4(5Z,8Z,11Z,14Z)/18:1(9Z)); Coenzyme A; Cytidine monophosphate; Cytidine triphosphate; Dihydroxyacetone phosphate; Glycerol 3-phosphate; Hydrogen Ion; LPA(18:1(9Z)/0:0); Linoleoyl-CoA; NAD; NADH; Oleoyl-CoA; PA(18:1(9Z)/18:2(9Z,12Z)); PG(18:1(9Z)/18:2(9Z,12Z)); PGP(18:1(9Z)/18:2(9Z,12Z)); Phosphate; Pyrophosphate; Water

## Reactions and transport
1. NADH + Dihydroxyacetone phosphate + Hydrogen Ion => NAD + Glycerol 3-phosphate; catalyst: Glycerol-3-phosphate dehydrogenase [NAD(+)], cytoplasmic (GPD1)
2. Oleoyl-CoA + Glycerol 3-phosphate => Coenzyme A + LPA(18:1(9Z)/0:0); catalyst: Glycerol-3-phosphate acyltransferase 1, mitochondrial (GPAM)
3. Linoleoyl-CoA + LPA(18:1(9Z)/0:0) => Coenzyme A + PA(18:1(9Z)/18:2(9Z,12Z)); catalyst: 1-acyl-sn-glycerol-3-phosphate acyltransferase epsilon (AGPAT5)
4. Cytidine triphosphate + PA(18:1(9Z)/18:2(9Z,12Z)) => CDP-DG(18:1(9Z)/18:2(9Z,12Z)) + Pyrophosphate; catalyst: Phosphatidate cytidylyltransferase 2 (CDS2); EC 2.7.7.41
5. CDP-DG(18:1(9Z)/18:2(9Z,12Z)) + Glycerol 3-phosphate => Cytidine monophosphate + PGP(18:1(9Z)/18:2(9Z,12Z)); catalyst: CDP-diacylglycerol--glycerol-3-phosphate 3-phosphatidyltransferase, mitochondrial (PGS1); EC 2.7.8.5
6. Water + PGP(18:1(9Z)/18:2(9Z,12Z)) => PG(18:1(9Z)/18:2(9Z,12Z)) + Phosphate; catalyst: Phosphatidylglycerophosphatase and protein-tyrosine phosphatase 1 (PTPMT1)
7. PG(18:1(9Z)/18:2(9Z,12Z)) + CDP-DG(20:4(5Z,8Z,11Z,14Z)/18:1(9Z)) => Cytidine monophosphate + CL(18:1(9Z)/18:2(9Z,12Z)/20:4(5Z,8Z,11Z,14Z)/18:1(9Z)); catalyst: Cardiolipin synthase (CRLS1)

## Linked pathways
Glycolysis via Dihydroxyacetone phosphate

## References
PMID 16678169, PMID 21173190, PMID 22409430, PMID 18238778, PMID 16460752, PMID 24549054, PMID 7772607, PMID 14702039, PMID 17974005